A KEGG organism pathway
Organism: Novosphingobium sp. Gsoil 351 (Prokaryotes > Bacteria > Alphaproteobacteria > Novosphingobium)
Derived from the reference map by orthology, which does not show that the pathway is active here.
Only part of this genome's gene assignments is listed here.

Reaction sequence 1
Step 1: UDP-glucose => UDP-glucuronate. UDP-glucose + H2O + 2 NAD+ <=> UDP-glucuronate + 2 NADH + 2 H+ (R00286, EC 1.1.1.22). Catalysed by UDPglucose 6-dehydrogenase: GKE62_12100.
Step 2: UDP-glucuronate <=> UDP-D-galacturonate (R01385, EC 5.1.3.6). Catalysed by UDP-glucuronate 4-epimerase: GKE62_10625.

Further reactions
- D-Glucuronolactone <=> D-Glucarate. D-Glucuronolactone + NAD+ + 2 H2O <=> D-Glucarate + NADH + H+ (R02957, EC 1.2.1.3). Catalysed by aldehyde dehydrogenase (NAD+): GKE62_01785, GKE62_06350, GKE62_08685, GKE62_13165, GKE62_14015.
- 2,5-Dioxopentanoate <=> 2-Oxoglutarate. 2,5-Dioxopentanoate + NADP+ + H2O <=> 2-Oxoglutarate + NADPH + H+ (R00264, EC 1.2.1.3). Catalysed by aldehyde dehydrogenase (NAD+): GKE62_01785, GKE62_06350, GKE62_08685, GKE62_13165, GKE62_14015.
- L-Arabinose <=> L-Arabinono-1,4-lactone. L-Arabinose + NAD+ <=> L-Arabinono-1,4-lactone + NADH + H+ (R01757, EC 1.1.1.376). Catalysed by L-arabinose 1-dehydrogenase: GKE62_05955.
- L-Arabinose <=> L-Arabinono-1,4-lactone. L-Arabinose + NADP+ <=> L-Arabinono-1,4-lactone + NADPH + H+ (R10787, EC 1.1.1.376). Catalysed by L-arabinose 1-dehydrogenase: GKE62_05955.

Name of this pathway: Ascorbate and aldarate metabolism - Novosphingobium sp. Gsoil 351
KEGG pathway nog00053
Class: Metabolism > Carbohydrate metabolism

Modules complete in this genome
- UDP-GlcA/GalA biosynthesis, UDP-Glc => UDP-GlcA => UDP-GalA (M00999)
